NAD and NADP cofactor biosynthesis global in Porphyromonas gingivalis W83
Subsystem of Porphyromonas_gingivalis_W83_SEED_model (yw595/SEED), a genome-scale metabolic model of Porphyromonas gingivalis W83. It holds 9 reactions and 8 genes.

reaction | equation | compartment | EC | gene rule | PMID
L-aspartate oxidase | O2 + L-Aspartate → H2O2 + H+ + Iminoaspartate | cytosol | 1.4.3.16 | peg.1348 | -
quinolinate synthase | Glycerone-phosphate + Iminoaspartate → 2 H2O + Phosphate + H+ + Quinolinate | cytosol | 2.5.1.72 | peg.1350 | -
Nicotinate-nucleotide:pyrophosphate phosphoribosyltransferase | 2 H+ + PRPP + Quinolinate → CO2 + PPi + Nicotinate ribonucleotide | cytosol | 2.4.2.19 | peg.1349 | -
Nicotinate D-ribonucleotide:pyrophosphate phosphoribosyltransferase | PPi + Nicotinate ribonucleotide ⇌ H+ + PRPP + Niacin | cytosol | 2.4.2.11 | peg.49 | -
ATP:nicotinamide-nucleotide adenylyltransferase | ATP + Nicotinate ribonucleotide ⇌ PPi + Deamido-NAD | cytosol | 2.7.7.18 | peg.50 | -
Deamino-NAD+:ammonia ligase (AMP-forming) | ATP + NH3 + Deamido-NAD → NAD + PPi + AMP | cytosol | 6.3.1.5, 6.3.5.1 | peg.466 | -
Deamido-NAD+:L-glutamine amido-ligase (AMP-forming) | H2O + ATP + L-Glutamine + Deamido-NAD → NAD + PPi + AMP + L-Glutamate | cytosol | 6.3.5.1 | peg.466 | -
ATP:NAD+ 2'-phosphotransferase | ATP + NAD ⇌ NADP + ADP | cytosol | 2.7.1.23 | peg.555 | -
Nicotinamide amidohydrolase | H2O + Nicotinamide → NH3 + Niacin | cytosol | 3.5.1.19, 3.5.1.4 | peg.595 | -